Cardiolipin Biosynthesis CL(13:0/a-21:0/22:0/24:0) (PW198629)

Organism: Homo sapiens
Category: Metabolic

Description:
Cardiolipin (CL) is an important component of the inner mitochondrial membrane where it constitutes about 20% of the total lipid composition. It is essential for the optimal function of numerous enzymes that are involved in mitochondrial energy metabolism (Wikipedia). Cardiolipin biosynthesis occurs mainly in the mitochondria, but there also exists an alternative synthesis route for CDP-diacylglycerol that takes place in the endoplasmic reticulum. This second route may supplement this pathway. All membrane-localized enzymes are coloured dark green in the image. First, dihydroxyacetone phosphate (or glycerone phosphate) from glycolysis is used by the cytosolic enzyme glycerol-3-phosphate dehydrogenase [NAD(+)] to synthesize sn-glycerol 3-phosphate. Second, the mitochondrial outer membrane enzyme glycerol-3-phosphate acyltransferase esterifies an acyl-group to the sn-1 position of sn-glycerol 3-phosphate to form 1-acyl-sn-glycerol 3-phosphate (lysophosphatidic acid or LPA). Third, the enzyme 1-acyl-sn-glycerol-3-phosphate acyltransferase converts LPA into phosphatidic acid (PA or 1,2-diacyl-sn-glycerol 3-phosphate) by esterifying an acyl-group to the sn-2 position of the glycerol backbone. PA is then transferred to the inner mitochondrial membrane to continue cardiolipin synthesis. Fourth, magnesium-dependent phosphatidate cytidylyltransferase catalyzes the conversion of PA into CDP-diacylglycerol. Fifth, CDP-diacylglycerol--glycerol-3-phosphate 3-phosphatidyltransferase synthesizes phosphatidylglycerophosphate (PGP). Sixth, phosphatidylglycerophosphatase and protein-tyrosine phosphatase dephosphorylates PGP to form phosphatidylglycerol (PG). Last, cardiolipin synthase catalyzes the synthesis of cardiolipin by transferring a phosphatidyl group from a second CDP-diacylglycerol to PG. It requires a divalent metal cation cofactor.

Reactions among these elements:
1. Dihydroxyacetone phosphate + NADH => Glycerol 3-phosphate + NAD; enzyme: Glycerol-3-phosphate dehydrogenase [NAD(+)], cytoplasmic (GPD1)

Proteins:
Glycerol-3-phosphate dehydrogenase [NAD(+)], cytoplasmic (GPD1, P21695); 1-Acyl-sn-glycerol-3-phosphate acyltransferase epsilon (AGPAT5, Q9NUQ2); Phosphatidate cytidylyltransferase 2 (CDS2, O95674); CDP-diacylglycerol--glycerol-3-phosphate 3-phosphatidyltransferase, mitochondrial (PGS1, Q32NB8); Phosphatidylglycerophosphatase and protein-tyrosine phosphatase 1 (PTPMT1, Q8WUK0); Cardiolipin synthase (CRLS1, Q9UJA2); Glycerol-3-phosphate acyltransferase

Genes in the diagram:
GPAM

Metabolites:
Anteisoheneicosanoyl-CoA; CDP-DG(22:0/24:0); Coenzyme A; Cytidine monophosphate; Cytidine triphosphate; Dihydroxyacetone phosphate; Glycerol 3-phosphate; Hydrogen Ion; NAD; NADH; PG(16:0/16:0); Phosphate; Pyrophosphate; Tridecanoyl-CoA; Water

References:
PMID 16678169, PMID 21173190, PMID 22409430, PMID 18238778, PMID 16460752